Fatty Acid Degradation in an organism or community that the file does not name
Subsystem of 1496.2548.PATRIC.KEGGprot.bhi (csbl/cdifficile_diet_interactions), a genome-scale metabolic model of an organism or community that the file does not name. It holds 8 reactions and 17 genes.
The model file names no subsystems; reactions are grouped by the subsystem or pathway that their identifiers have in BiGG, VMH, KEGG or MetaCyc, so a group may be only a fragment of its pathway.
Identifiers like cdc:CD196_0931 are KEGG genes, often of other species, which seem to stand in for this genome's matching genes.

1. Butanoyl-CoA:oxygen 2-oxidoreductase (rxn31412_c), EC 1.3.3.6, 1.3.8.1, 1.3.99.-
   FAD + Butyryl-CoA <-> Crotonyl-CoA + FADH2  (cytosol)
   Genes: cdc:CD196_0931 or fnu:FN1424 or nth:Nther_1881 or acac:EYQ97_00785 or ctc:CTC_01387 or psyt:DSAG12_01122

2. Probable Enoyl-Coa Hydratase/Isomerase (rxn34630_c), EC 4.2.1.-, 4.2.1.17, 4.2.1.55
   H2O + Crotonyl-CoA <-> (S)-3-Hydroxybutyryl-CoA  (cytosol)
   Genes: cdc:CD196_0934 or pdc:CDIF630_00919

3. primary_alcohol:NAD+ oxidoreductase (rxn05871_c), EC 1.1.1.1, 1.1.1.71
   1-Alcohol + NAD <-> NADH + H+ + RCHO  (cytosol)
   Genes: pfu:PF0075 or cdc:CD196_2753 or cdc:CD196_0353 or toc:Toce_0214 or pdc:CDIF630_03291

4. Aldehyde:NAD+ oxidoreductase (rxn15053_c), EC 1.2.1.3, 1.2.1.5
   RCHO + H2O + NAD <-> Fatty acid + NADH + 2 H+  (cytosol)
   Genes: cdc:CD196_2070

5. Acetyl-Coa C-Acyltransferase, Putative / 3-Ketoacyl-Coa Thiolase, Putative (rxn31210_c), EC 2.3.1.9
   2 Acetyl-CoA <-> Acetoacetyl-CoA + CoA  (cytosol)
   Genes: cdf:CD630_10590 or cdc:CD196_2517 or cdc:CD196_2758

6. Lauroyl-CoA:(acceptor) 2,3-oxidoreductase (rxn31441_c), EC 1.3.3.6, 1.3.99.-, 1.3.99.13
   (2E)-Dodecenoyl-CoA + FADH2 -> Lauroyl-CoA + FAD  (cytosol)
   Genes: psyt:DSAG12_01122

7. Octanoyl-CoA:oxygen 2-oxidoreductase (rxn31439_c), EC 1.3.3.6, 1.3.99.-, 1.3.99.13
   (2E)-Octenoyl-CoA + FADH2 -> Octanoyl-CoA + FAD  (cytosol)
   Genes: psyt:DSAG12_01122

8. Decanoyl-CoA:(acceptor) 2,3-oxidoreductase (rxn31451_c), EC 1.3.3.6, 1.3.99.-, 1.3.99.13
   (2E)-Decenoyl-CoA + FADH2 -> Decanoyl-CoA + FAD  (cytosol)
   Genes: psyt:DSAG12_01122

Genes: cdc:CD196_0931, fnu:FN1424, nth:Nther_1881, acac:EYQ97_00785, ctc:CTC_01387, psyt:DSAG12_01122, cdc:CD196_2070, pfu:PF0075, cdc:CD196_2753, cdc:CD196_0353, toc:Toce_0214, pdc:CDIF630_03291, cdf:CD630_10590, cdc:CD196_2517, cdc:CD196_2758, cdc:CD196_0934, pdc:CDIF630_00919